ArabidopsisCoreModel (emilpaulitz/PCM), a genome-scale metabolic model of Arabidopsis thaliana: subsystems with one or two reactions (part 3 of 4)

1. 13-lipoperoxidase, EC 1.13.11.12
   O2 [chloroplast] + [FA0101] FA 18:3(9Z,12Z,15Z) [chloroplastMembrane] -> [FA0200] FA 18:3;O2 [(9Z,11E,15Z)-(13S)-Hydroperoxyoctadeca-9,11,15-trienoate] [chloroplastMembrane]
   Genes: LOX3 or LOX6 or LOX4 or LOX2
Subsystem: oxylipin metabolism,MetaCyc:jasmonic acid biosynthesis,MetaCyc:alpha-linolenate metabolites biosynthesis,MetaCyc:traumatin and (Z)-3-hexen-1-yl acetate biosynthesis

1. (E)-4-hydroxy-3-methylbut-2-enyl-diphosphate synthase, EC 1.17.7.1
   H+ + 2 Reduced ferredoxin + 2-C-Methyl-D-erythritol 2 4-cyclodiphosphate -> H2O + 2 Oxidized ferredoxin + [PR0101] 1-Hydroxy-2-methyl-2-butenyl_4-diphosphate  (chloroplast)
   Genes: HDS
Subsystem: terpenoid backbone biosynthesis, MEP/DOXP pathway,terpenoid backbone biosynthesis,MetaCyc:methylerythritol phosphate pathway II

1. dimethylallyltranstransferase_d0, EC 2.5.1.1
   [PR0101] Isopentenyl_diphosphate + Dimethylallyl_diphosphate -> Diphosphate, Pyrophosphate + Geranyl_diphosphate  (chloroplast)
   Genes: AT2G18620 or GPS1 or GGPS3 or AT3G29430 or AT3G32040 or GGPS1
Subsystem: terpenoid backbone biosynthesis, MEP/DOXP pathway,terpenoid backbone biosynthesis,MetaCyc:geranyl diphosphate biosynthesis,MetaCyc:trans, trans-farnesyl diphosphate biosynthesis

1. (2E,6E)-farnesyl diphosphate synthase, EC 2.5.1.10
   [PR0101] Isopentenyl_diphosphate + Geranyl_diphosphate -> Diphosphate, Pyrophosphate + [PR010301] trans_trans-Farnesyl_diphosphate  (chloroplast)
   Genes: AT3G14510 or AT3G14530 or GGPS3 or AT3G29430 or AT3G32040 or (AT2G18620 and GGR) or (GGPS1 and GGR)
Subsystem: terpenoid backbone biosynthesis,MetaCyc:trans, trans-farnesyl diphosphate biosynthesis,MetaCyc:polyisoprenoid biosynthesis

1. geranylgeranyl pyrophosphate synthetase d0, EC 2.5.1.29
   [PR0101] Isopentenyl_diphosphate + [PR010301] trans_trans-Farnesyl_diphosphate <-> Diphosphate, Pyrophosphate + Geranylgeranyl_diphosphate  (chloroplast)
   Genes: SPS2 or SPS1 or AT2G18620 or AT3G14510 or AT3G14530 or GGPS3 or AT3G29430 or AT3G32040 or GGPS1 or (AT2G18620 and GGR) or (GGPS1 and GGR)
Subsystem: terpenoid backbone biosynthesis,MetaCyc:geranylgeranyl diphosphate biosynthesis,MetaCyc:plaunotol biosynthesis

1. magnesium-protoporphyrin IX monomethyl ester (oxidative) cyclase, EC 1.14.13.81
   H+ + O2 + Nicotinamide adenine dinucleotide phosphate - reduced + 13(1)-Hydroxy-magnesium-protoporphyrin IX 13-monomethyl ester -> 2 H2O + Nicotinamide adenine dinucleotide phosphate + 13(1)-Oxo-magnesium-protoporphyrin IX 13-monomethyl ester  (chloroplast)
   Genes: CRD1
Subsystem: porphyrin and chlorophyll metabolism,MetaCyc:3,8-divinyl-chlorophyllide a biosynthesis I (aerobic, light-dependent)

1. Tr_THF
   5,6,7,8-Tetrahydrofolate [cytosol] -> 5,6,7,8-Tetrahydrofolate [chloroplast]
   Note: 10.1111/j.1399-3054.2006.00587.x Closed in the default model.
2. p-ABA transporter, precursor for THF production
   4-Aminobenzoate; p-ABA [chloroplast] -> 4-Aminobenzoate; p-ABA [cytosol]
   Note: 10.1111/j.1399-3054.2006.00587.x Closed in the default model.
Subsystem: transport,THF biosynthesis

1. carotenoid beta-end group lyase (decyclizing); 5.5.1.19
   delta-Carotene -> alpha-Carotene  (chloroplast)
   Genes: LYC
Subsystem: Carotenoid metabolism,MetaCyc:alpha-carotene biosynthesis,MetaCyc:lutein biosynthesis

1. carotenoid psi-end group lyase (decyclizing); 5.5.1.18
   Lycopene -> delta-Carotene  (chloroplast)
   Genes: LUT2
Subsystem: Carotenoid metabolism,MetaCyc:alpha-carotene biosynthesis

1. L-proline:NAD+ 5-oxidoreductase, EC 1.5.1.2
   NAD+ + L-Proline <-> 2 H+ + 1-Pyrroline-5-carboxylate + Nicotinamide adenine dinucleotide - reduced  (chloroplast)
Subsystem: Arginine and proline metabolism

1. L-aspartate:L-glutamine amido-ligase (AMP-forming), EC 6.3.5.4
   H2O + Adenosine triphosphate + L-Glutamine + L-Aspartate -> H+ + Adenosine 5-phosphate + L-Glutamate + L-Asparagine + Diphosphate, Pyrophosphate  (chloroplast)
Subsystem: Alanine, aspartate and glutamate metabolism,MetaCyc:L-asparagine biosynthesis I

1. ATP pyrophosphohydrolase, EC 3.1.4.1, 3.6.1.8, 3.6.1.9
   H2O + Adenosine triphosphate -> H+ + Adenosine 5-phosphate + Diphosphate, Pyrophosphate  (chloroplast)
Subsystem: Purine metabolism,pseudo reaction,Nucleotide metabolism,

1. NADPH:NAD+ oxidoreductase, EC 1.6.1.1, 1.6.1.2, 1.6.1.3
   NAD+ + Nicotinamide adenine dinucleotide phosphate - reduced <-> Nicotinamide adenine dinucleotide - reduced + Nicotinamide adenine dinucleotide phosphate  (chloroplast)
Subsystem: pseudo reaction,Nicotinate and nicotinamide metabolism,MetaCyc:NAD(P)/NADPH interconversion

1. Xanthoxin transporter, precursor for ABA production
   Xanthoxin [chloroplast] -> Xanthoxin [cytosol]
   Note: 10.1073/pnas.2502160122 Closed in the default model.
Subsystem: transport,ABA precursors

1. chorismate:L-glutamine aminotransferase; 2.6.1.85
   H+ + L-Glutamine + Chorismate -> L-Glutamate + 4-Amino-4-deoxychorismate  (chloroplast)
   Genes: emb1997
2. 4-amino-4-deoxychorismate pyruvate-lyase; 4.1.3.38
   4-Amino-4-deoxychorismate -> H+ + Pyruvate + 4-Aminobenzoate; p-ABA  (chloroplast)
   Genes: (AT1G24807 and ASA2 and AT3G55870) or (AT1G24909 and ASA2 and AT3G55870) or (AT1G24909 and ASA2 and AT3G55870) or (AT1G24909 and ASA2 and AT3G55870) or (ASB1 and ASA2 and AT3G55870) or (AT1G24807 and ASA2 and ASA1) or (AT1G24909 and ASA2 and ASA1) or (AT1G24909 and ASA2 and ASA1) or (AT1G24909 and ASA2 and ASA1) or (ASB1 and ASA2 and ASA1) or (ASA2 and AT3G55870 and AT5G57890) or (ASA2 and ASA1 and AT5G57890)
Subsystem: THF biosynthesis,MetaCyc:tetrahydrofolate biosynthesis II,MetaCyc:4-aminobenzoate biosynthesis I

1. Folylpolyglutamate synthase, second glutamate, EC 6.3.2.17
   2 H+ + Adenosine triphosphate + 5,6,7,8-Tetrahydrofolate + L-Glutamate <-> Adenosine diphosphate + Orthophosphate + THF-L-glutamate; Tetrahydropteroyldiglutamate;  (chloroplast)
   Genes: DFC or DFB
2. Folylpolyglutamate synthase, third glutamate, EC 6.3.2.17
   Adenosine triphosphate + L-Glutamate + THF-L-glutamate; Tetrahydropteroyldiglutamate; <-> Adenosine diphosphate + Orthophosphate + Tetrahydropteroyltri-L-glutamate  (chloroplast)
   Genes: DFC or DFB
Subsystem: THF biosynthesis

1. trans-zeatin riboside transporter, precursor for zeatin/cytokininin production
   trans-Zeatin riboside [chloroplast] -> trans-Zeatin riboside [cytosol] Closed in the default model.
Subsystem: transport,cytokinin biosynthesis

1. riboflavin transporter
   Riboflavin [chloroplast] -> Riboflavin [cytosol]
   Note: Riboflavin produced in chloroplasts and metabolized in plastid, cytosol, mitochondrion according to Sandoval et al 2008 ( 10.1074/jbc.M803416200 ) Closed in the default model.
Subsystem: transport,Riboflavin metabolism

1. succinate:quinone oxidoreductase, EC 1.3.5.1
   Quinone + Succinate -> 2 H+ + Fumarate + Hydroquinone  (chloroplast)
   Note: Imported from aragem model, gpr from Uniprot
Subsystem: Pyruvate metabolism,Butanoate metabolism

1. carbon-dioxide:ammonia ligase (ADP-forming,carbamate-phosphorylating), EC 6.3.4.16
   H2O + 2 Adenosine triphosphate + CO2 + Ammonia -> 3 H+ + 2 Adenosine diphosphate + Orthophosphate + Carbamoyl phosphate  (chloroplast)
   Genes: CARB
   Note: Imported from aragem model, gpr from Uniprot
Subsystem: Alanine, aspartate and glutamate metabolism,Nitrogen metabolism,Arginine and proline metabolism

1. Fe(II):oxygen oxidoreductase;, EC 1.16.3.1
   4 H+ + O2 + 4 Fe2+ <-> 2 H2O + 4 Fe3+  (chloroplast)
   Genes: FER4 or FER2 or FER3 or FER1
Subsystem: porphyrin and chlorophyll metabolism,

1. NAD+ phosphohydrolase, EC 3.6.1.22, 3.6.1.9
   H2O + NAD+ -> 2 H+ + Adenosine 5-phosphate + Nicotinamide D-ribonucleotide  (chloroplast)
   Genes: NUDX19
   Note: Imported from aragem model, gpr from Uniprot
Subsystem: Nicotinate and nicotinamide metabolism,MetaCyc:NAD salvage (plants)

1. AMP:diphosphate phospho-D-ribosyltransferase, EC 2.4.2.7
   Adenosine 5-phosphate + Diphosphate, Pyrophosphate <-> 5-Phosphoribosyl 1-pyrophosphate + Adenine  (chloroplast)
   Genes: APT1
Subsystem: Purine metabolism,Nucleotide metabolism,MetaCyc:adenine and adenosine salvage II

1. L-glutamate:NADP+ oxidoreductase (deaminating), EC 1.4.1.13, 1.4.1.3, 1.4.1.4
   H2O + L-Glutamate + Nicotinamide adenine dinucleotide phosphate <-> H+ + 2-Oxoglutarate + Ammonia + Nicotinamide adenine dinucleotide phosphate - reduced  (chloroplast)
   Note: Imported from aragem model, gpr from Uniprot
Subsystem: Alanine, aspartate and glutamate metabolism,Nitrogen metabolism,Arginine and proline metabolism,

1. 2-oxoglutaramate amidohydrolase, EC 3.5.1.111, 3.5.1.3
   H2O + 2-Oxoglutaramate -> H+ + 2-Oxoglutarate + Ammonia  (chloroplast)
   Genes: AT5G12040
   Note: Imported from aragem model, gpr from Uniprot
Subsystem: Alanine, aspartate and glutamate metabolism,MetaCyc:S-methyl-5-thio-alpha-D-ribose 1-phosphate degradation I

1. glutathione:hydrogen-peroxide oxidoreductase, EC 1.11.1.9
   2 Glutathione + Hydrogen peroxide -> 2 H2O + Glutathione disulfide  (chloroplast)
   Genes: GPX7
   Note: Imported from aragem model, gpr from Uniprot
Subsystem: Glutathione metabolism,MetaCyc:glutathione-peroxide redox reactions,MetaCyc:reactive oxygen species degradation

1. 2-oxosuccinamate amidohydrolase, EC 3.5.1.3
   H2O + 2-Oxosuccinamate -> H+ + Oxaloacetate + Ammonia  (chloroplast)
   Genes: AT5G12040
   Note: Imported from aragem model, gpr from Uniprot
Subsystem: Alanine, aspartate and glutamate metabolism,

1. 3'-phospho-5'-adenylyl sulfate 3'-phosphohydrolase, EC 3.1.3.7
   H2O + 3'-Phosphoadenylyl sulfate -> 4 H+ + Orthophosphate + Adenosine 5-phosphosulfate  (chloroplast)
   Note: Imported from aragem model, gpr from Uniprot
2. adenylylsulfate sulfohydrolase, EC 3.6.2.1
   H2O + Adenosine 5-phosphosulfate -> 2 H+ + Adenosine 5-phosphate + Sulfate  (chloroplast)
   Genes: HIT3
   Note: Imported from aragem model, gpr from Uniprot
Subsystem: Sulfur metabolism,

1. ATP:adenylylsulfate 3'-phosphotransferase, EC 2.7.1.25
   3 H+ + Adenosine triphosphate + Adenosine 5-phosphosulfate -> Adenosine diphosphate + 3'-Phosphoadenylyl sulfate  (chloroplast)
   Genes: APK or AKN2 or APK4
   Note: Imported from aragem model, gpr from Uniprot
Subsystem: Purine metabolism,Sulfur metabolism,MetaCyc:sulfate activation for sulfonation,MetaCyc:assimilatory sulfate reduction IV

1. ATP:cytidine 5'-phosphotransferase, EC 2.7.1.213, 2.7.1.48
   Adenosine triphosphate + Cytidine -> H+ + Adenosine diphosphate + Cytidine 5-monophosphate  (chloroplast)
   Genes: UKL2 or UK/UPRT1
   Note: Imported from aragem model, gpr from Uniprot
2. ATP:uridine 5'-phosphotransferase, EC 2.7.1.213, 2.7.1.48
   Adenosine triphosphate + Uridine -> H+ + Adenosine diphosphate + Uridine 5-phosphate  (chloroplast)
   Genes: UKL2 or UK/UPRT1
   Note: Imported from aragem model, gpr from Uniprot
Subsystem: Pyrimidine metabolism,Nucleotide metabolism,MetaCyc:pyrimidine ribonucleosides salvage I

1. GTP:cytidine 5'-phosphotransferase, EC 2.7.1.48
   Guanosine triphosphate + Cytidine -> H+ + Guanosine diphosphate + Cytidine 5-monophosphate  (chloroplast)
   Genes: UKL2 or UK/UPRT1
   Note: Imported from aragem model, gpr from Uniprot
2. dCMP aminohydrolase, EC 3.5.4.12
   H2O + H+ + dCMP -> Ammonia + dUMP  (chloroplast)
   Note: Evidence and GPR from Uniprot or BRENDA
Subsystem: Pyrimidine metabolism,Nucleotide metabolism,

1. acetaldehyde:NAD+ oxidoreductase, EC 1.2.1.3, 1.2.1.5
   H2O + NAD+ + Acetaldehyde -> 2 H+ + Acetate + Nicotinamide adenine dinucleotide - reduced  (chloroplast)
   Genes: ALDH3I1
   Note: Imported from aragem model, gpr from Uniprot
Subsystem: Glycolysis / Gluconeogenesis,Pyruvate metabolism,MetaCyc:ethanol degradation II

1. acetaldehyde:NADP+ oxidoreductase, EC 1.2.1.4, 1.2.1.5
   H2O + Nicotinamide adenine dinucleotide phosphate + Acetaldehyde -> 2 H+ + Acetate + Nicotinamide adenine dinucleotide phosphate - reduced  (chloroplast)
   Note: Imported from aragem model, gpr from Uniprot
Subsystem: Glycolysis / Gluconeogenesis,Pyruvate metabolism,

1. L-tyrosine:2-oxoglutarate aminotransferase, EC 2.6.1.1, 2.6.1.9
   H+ + 2-Oxoglutarate + L-Tyrosine <-> L-Glutamate + 3-(4-Hydroxyphenyl)pyruvate  (chloroplast)
   Genes: HISN6B or AAT or ASP5 or HPA1 or ASP3
Subsystem: Plastoquinone biosynthesis,MetaCyc:L-tyrosine degradation I,MetaCyc:3-(4-hydroxyphenyl)pyruvate biosynthesis

1. L-cysteinylglycine dipeptidase, EC 3.4.11.1, 3.4.11.2, 3.4.11.23, 3.4.13.-
   H2O + Cys-Gly -> L-Cysteine + Glycine  (chloroplast)
   Genes: AT4G30910 or LAP2
   Note: Imported from aragem model, gpr from Uniprot
Subsystem: Glutathione metabolism,MetaCyc:gamma-glutamyl cycle (plant pathway),MetaCyc:glutathione degradation,MetaCyc:gamma-glutamyl cycle

1. 3-aminopropanal:NAD+ oxidoreductase, EC 1.2.1.19, 1.2.1.3, 1.2.1.5
   H2O + NAD+ + 3-Aminopropanal -> H+ + Nicotinamide adenine dinucleotide - reduced + beta-Alanine  (chloroplast)
   Genes: ALDH10A8 or ALDH3I1
   Note: Imported from aragem model, gpr from Uniprot
Subsystem: Pantothenate and CoA biosynthesis,

1. GTP:uridine 5'-phosphotransferase, EC 2.7.1.48
   Guanosine triphosphate + Uridine -> H+ + Guanosine diphosphate + Uridine 5-phosphate  (chloroplast)
   Genes: UKL2 or UK/UPRT1
   Note: Imported from aragem model, gpr from Uniprot
Subsystem: Pyrimidine metabolism,Nucleotide metabolism,MetaCyc:pyrimidine salvage pathway

1. D-glyceraldehyde 3-phosphate:NADP+ oxidoreductase, EC 1.2.1.9, 1.2.1.90
   H2O + D-Glyceraldehyde 3-phosphate + Nicotinamide adenine dinucleotide phosphate -> 2 H+ + (R)-3-phosphoglycerate + Nicotinamide adenine dinucleotide phosphate - reduced  (chloroplast)
   Note: Imported from aragem model, gpr from Uniprot
Subsystem: Glycolysis / Gluconeogenesis,Pentose phosphate pathway,MetaCyc:glycolysis IV

1. 1D-myo-inositol 3-phosphate phosphohydrolase, EC 3.1.3.25
   H2O + 1D-myo-Inositol 3-phosphate -> 2 H+ + Orthophosphate + myo-Inositol  (chloroplast)
   Genes: IMPL1 or IMPL2
   Note: Imported from aragem model, gpr from Uniprot
Subsystem: Inositol phosphate metabolism,MetaCyc:myo-inositol biosynthesis

1. D-glycerate:NAD+ 2-oxidoreductase, EC 1.1.1.26, 1.1.1.29, 1.1.1.81
   Nicotinamide adenine dinucleotide - reduced + Hydroxypyruvate -> NAD+ + Glycerate  (chloroplast)
   Note: Imported from aragem model, gpr from Uniprot
Subsystem: Glycine, serine and threonine metabolism,Glyoxylate and dicarboxylate metabolism,MetaCyc:photorespiration III,MetaCyc:photorespiration I

1. prephenate:NADP+ oxidoreductase(decarboxylating), EC 1.3.1.13
   H+ + Nicotinamide adenine dinucleotide phosphate + Prephenate -> CO2 + Nicotinamide adenine dinucleotide phosphate - reduced + 3-(4-Hydroxyphenyl)pyruvate  (chloroplast)
   Note: Imported from aragem model, gpr from Uniprot
Subsystem: Phenylalanine, tyrosine and tryptophan biosynthesis,

1. glycerol:NAD+ oxidoreductase, EC 1.1.1.21, 1.1.1.72
   NAD+ + Glycerol -> H+ + Nicotinamide adenine dinucleotide - reduced + D-Glyceraldehyde  (chloroplast)
   Note: Evidence and GPR from Uniprot or BRENDA
2. D-glyceraldehyde:NAD+ oxidoreductase, EC 1.2.1.3
   H2O + NAD+ + D-Glyceraldehyde -> 2 H+ + Glycerate + Nicotinamide adenine dinucleotide - reduced  (chloroplast)
   Genes: ALDH3I1
   Note: Imported from aragem model, gpr from Uniprot
Subsystem: glycerolipid metabolism

1. ATP:dGDP phosphotransferase, EC 2.7.4.6
   H+ + Adenosine triphosphate + dGDP -> Adenosine diphosphate + dGTP  (chloroplast)
   Genes: NDPK3 or AT4G23900 or NDPK2
Subsystem: Purine metabolism,Nucleotide metabolism,MetaCyc:purine deoxyribonucleosides salvage,MetaCyc:guanosine deoxyribonucleotides de novo biosynthesis I

1. ATP:dTDP phosphotransferase, EC 2.7.4.6
   H+ + Adenosine triphosphate + dTDP <-> Adenosine diphosphate + dTTP  (chloroplast)
   Genes: NDPK3 or AT4G23900 or NDPK2
Subsystem: Nucleotide metabolism,Pyrimidine metabolism,MetaCyc:pyrimidine deoxyribonucleotide phosphorylation,MetaCyc:pyrimidine deoxyribonucleotides de novo biosynthesis I,MetaCyc:pyrimidine deoxyribonucleotides de novo biosynthesis II

1. ATP:dCDP phosphotransferase, EC 2.7.4.6
   H+ + Adenosine triphosphate + dCDP <-> Adenosine diphosphate + dCTP  (chloroplast)
   Genes: NDPK3 or AT4G23900 or NDPK2
Subsystem: Nucleotide metabolism,Pyrimidine metabolism,MetaCyc:pyrimidine deoxyribonucleotide phosphorylation,MetaCyc:pyrimidine deoxyribonucleotides de novo biosynthesis I

1. ATP:dUDP phosphotransferase, EC 2.7.4.6
   Adenosine triphosphate + dUDP <-> Adenosine diphosphate + dUTP  (chloroplast)
   Genes: NDPK3 or AT4G23900 or NDPK2
Subsystem: Nucleotide metabolism,Pyrimidine metabolism,MetaCyc:pyrimidine deoxyribonucleotides de novo biosynthesis I

1. (R)-S-Lactoylglutathione methylglyoxal-lyase (isomerizing), EC 4.4.1.5
   (R)-S-Lactoylglutathione <-> H+ + Glutathione + Methylglyoxal  (chloroplast)
   Genes: AT1G67280
Subsystem: Pyruvate metabolism,MetaCyc:methylglyoxal degradation I,MetaCyc:methylglyoxal degradation VIII

1. p-cumic alcohol:NAD+ oxidoreductase, EC 1.2.1.8
   H2O + NAD+ + Betaine aldehyde <-> 2 H+ + Nicotinamide adenine dinucleotide - reduced + Betaine  (chloroplast)
   Genes: ALDH10A8
   Note: Imported from aragem model, gpr from Uniprot
Subsystem: Glycine, serine and threonine metabolism,MetaCyc:glycine betaine biosynthesis III (plants)

1. deamino-NAD+ nucleotidohydrolase, EC 3.6.1.22, 3.6.1.9
   H2O + Deamino-NAD+ -> 2 H+ + Adenosine 5-phosphate + Nicotinic acid ribonucleotide  (chloroplast)
   Genes: NUDX19
   Note: Imported from aragem model, gpr from Uniprot
Subsystem: Nicotinate and nicotinamide metabolism

1. ATP:4-amino-5-hydroxymethyl-2-methylpyrimidine 5-phosphotransferase, EC 2.7.1.49
   H+ + Adenosine triphosphate + 4-Amino-5-hydroxymethyl-2-methylpyrimidine -> Adenosine diphosphate + 4-Amino-2-methyl-5-(phosphooxymethyl)pyrimidine  (chloroplast)
   Genes: TH1
   Note: Imported from aragem model, gpr from Uniprot
Subsystem: Thiamine metabolism,MetaCyc:hydroxymethylpyrimidine salvage

1. ATP:4-amino-2-methyl-5-phosphomethylpyrimidine phosphotransferase, EC 2.7.4.7
   Adenosine triphosphate + 4-Amino-2-methyl-5-(phosphooxymethyl)pyrimidine -> 2 H+ + Adenosine diphosphate + 4-Amino-5-hydroxymethyl-2-methylpyrimidine diphosphate  (chloroplast)
   Note: Imported from aragem model, gpr from Uniprot
Subsystem: Thiamine metabolism,MetaCyc:4-amino-2-methyl-5-diphosphomethylpyrimidine biosynthesis I,MetaCyc:hydroxymethylpyrimidine salvage

1. ATP:selenate adenylyltransferase, EC 2.7.7.4
   H+ + Adenosine triphosphate + Selenate -> Diphosphate, Pyrophosphate + Adenylyl selenate  (chloroplast)
   Genes: APS2 or APS1 or APS3 or APS4
   Note: Imported from aragem model, gpr from Uniprot
Subsystem: Selenocompound metabolism,MetaCyc:selenate reduction

1. succinyl-CoA:L-homoserine O-succinyltransferase, EC 2.3.1.46
   H+ + Homoserine + Succinyl-CoA <-> Coenzyme A + O-Succinyl-L-homoserine  (chloroplast)
2. O4-succinyl-L-homoserine:hydrogen sulfide S-(3-amino-3-carboxypropyl)transferase;, EC 2.5.1.48
   H+ + Hydrogen sulfide + O-Succinyl-L-homoserine -> L-Homocysteine + Succinate  (chloroplast)
   Note: Imported from aragem model, gpr from Uniprot
Subsystem: Cysteine and methionine metabolism,Sulfur metabolism,

1. 7,9,7',9'-tetracis-lycopene cis-trans-isomerase, EC 5.2.1.13
   7,9,7',9'-tetracis-Lycopene -> Lycopene  (chloroplast)
   Genes: CRTISO
   Note: Imported from aragem model, gpr from Uniprot
Subsystem: Carotenoid biosynthesis,MetaCyc:trans-lycopene biosynthesis II (oxygenic phototrophs and green sulfur bacteria)

1. choline dehydrogenase, EC 1.1.1.1
   NAD+ + Choline -> H+ + Nicotinamide adenine dinucleotide - reduced + Betaine aldehyde  (chloroplast)
   Note: Imported from aragem model, gpr from Uniprot
Subsystem: Glycine, serine and threonine metabolism,

1. ATP:D-fructose 6-phosphotransferase, EC 2.7.1.1, 2.7.1.4
   H+ + Adenosine triphosphate + D-Fructose -> Adenosine diphosphate + D-Fructose 6-phosphate  (chloroplast)
   Genes: AT1G66430
Subsystem: Starch and sucrose metabolism,Fructose and mannose metabolism

1. geranyl-diphosphate:isopentenyl-diphosphate transtransferase (adding 7 isopentenyl units), EC 2.5.1.84
   3 H+ + 7 [PR0101] Isopentenyl_diphosphate + Geranyl_diphosphate -> 7 Diphosphate, Pyrophosphate + all-trans-Nonaprenyl diphosphate  (chloroplast)
   Note: Imported from aragem model, gpr from Uniprot
Subsystem: terpenoid backbone biosynthesis,MetaCyc:nonaprenyl diphosphate biosynthesis I

1. geranylgeranyl-diphosphate:isopentenyl-diphosphate transtransferase (adding 5 isopentenyl units; 2.5.1.85
   3 H+ + 5 [PR0101] Isopentenyl_diphosphate + Geranylgeranyl_diphosphate -> 5 Diphosphate, Pyrophosphate + all-trans-Nonaprenyl diphosphate  (chloroplast)
   Genes: SPS2 or SPS1
Subsystem: Plastoquinone biosynthesis,MetaCyc:nonaprenyl diphosphate biosynthesis II

1. Se-methyl-L-selenocysteine methaneselenol-lyase (deaminating; pyruvate-forming), EC 4.4.1.1, 4.4.1.13
   H2O + Se-Methyl-L-selenocysteine -> Pyruvate + Ammonia + Methaneselenol  (chloroplast)
   Genes: CBL
Subsystem: Selenocompound metabolism,

1. 9,15,9'-tricis-zeta-carotene cis-trans-isomerase, EC 5.2.1.12
   9,15,9'-tricis-zeta-Carotene <-> 9,9'-dicis-zeta-Carotene  (chloroplast)
   Genes: Z-ISO
Subsystem: Carotenoid metabolism,MetaCyc:trans-lycopene biosynthesis II (oxygenic phototrophs and green sulfur bacteria)

1. (S)-malate:NAD+ oxidoreductase (decarboxylating), EC 1.1.1.38, 1.1.1.39
   NAD+ + Malate -> CO2 + Pyruvate + Nicotinamide adenine dinucleotide - reduced  (chloroplast)
   Note: Imported from aragem model, gpr from Uniprot
Subsystem: Pyruvate metabolism,Calvin-Benson cycle,MetaCyc:TCA cycle variation V (plant),MetaCyc:gluconeogenesis I

1. ATP:dTMP phosphotransferase, EC 2.7.4.12, 2.7.4.9
   H+ + Adenosine triphosphate + dTMP -> Adenosine diphosphate + dTDP  (chloroplast)
   Note: Imported from aragem model, gpr from Uniprot
Subsystem: Pyrimidine metabolism,Nucleotide metabolism,MetaCyc:pyrimidine deoxyribonucleotide phosphorylation,MetaCyc:pyrimidine deoxyribonucleotides de novo biosynthesis I,MetaCyc:pyrimidine deoxyribonucleotides de novo biosynthesis II

1. hydrogen-peroxide:hydrogen-peroxide oxidoreductase, EC 1.11.1.21, 1.11.1.6
   2 Hydrogen peroxide -> 2 H2O + O2  (chloroplast)
   Note: Imported from aragem model, gpr from Uniprot
Subsystem: Glyoxylate and dicarboxylate metabolism,MetaCyc:superoxide radicals degradation,MetaCyc:reactive oxygen species degradation

1. L-arginine amidinohydrolase, EC 3.5.3.1
   H2O + L-Arginine <-> L-Ornithine + Urea  (chloroplast)
   Genes: ARGAH2
   Note: Imported from aragem model, gpr from Uniprot
Subsystem: Arginine and proline metabolism,Arginine and proline metabolism,MetaCyc:L-citrulline biosynthesis,MetaCyc:L-arginine degradation VI (arginase 2 pathway),MetaCyc:L-arginine degradation I (arginase pathway),MetaCyc:L-Ndelta-acetylornithine biosynthesis,MetaCyc:urea cycle,MetaCyc:putrescine biosynthesis III

1. choline,reduced-ferredoxin:oxygen oxidoreductase, EC 1.14.15.7
   2 H+ + O2 + 2 Reduced ferredoxin + Choline -> 2 H2O + 2 Oxidized ferredoxin + Betaine aldehyde  (chloroplast)
   Genes: AT4G29890
   Note: Imported from aragem model, gpr from Uniprot
2. p-cumic alcohol:NADP+ oxidoreductase, EC 1.2.1.8
   H2O + Nicotinamide adenine dinucleotide phosphate + Betaine aldehyde -> 2 H+ + Nicotinamide adenine dinucleotide phosphate - reduced + Betaine  (chloroplast)
   Genes: ALDH10A8
   Note: Imported from aragem model, gpr from Uniprot
Subsystem: Glycine, serine and threonine metabolism

1. ATP:CMP phosphotransferase, EC 2.7.4.14, 2.7.4.25
   Adenosine triphosphate + Cytidine 5-monophosphate <-> Adenosine diphosphate + CDP  (chloroplast)
   Note: Imported from aragem model, gpr from Uniprot
Subsystem: Pyrimidine metabolism,Nucleotide metabolism,MetaCyc:CMP phosphorylation,MetaCyc:pyrimidine ribonucleotides interconversion

1. chorismate hydroxymutase, EC 5.4.4.2
   2 H+ + Chorismate <-> Isochorismate  (chloroplast)
   Genes: ICS2 or EDS16
Subsystem: Ubiquinone and other terpenoid-quinone biosynthesis,Salicylic acid biosynthesis,MetaCyc:2-carboxy-1,4-naphthoquinol biosynthesis,MetaCyc:salicylate biosynthesis I,MetaCyc:1,4-dihydroxy-2-naphthoate biosynthesis II (plants),MetaCyc:salicylate biosynthesis II

1. trehalose-6-phosphate phosphohydrolase, EC 3.1.3.12
   H2O + alpha,alpha'-Trehalose 6-phosphate -> 2 H+ + Orthophosphate + Trehalose  (chloroplast)
   Note: Imported from aragem model, gpr from Uniprot
Subsystem: Starch and sucrose metabolism,MetaCyc:trehalose biosynthesis I

1. UMP:diphosphate phospho-alpha-D-ribosyltransferase, EC 2.4.2.9
   Diphosphate, Pyrophosphate + Uridine 5-phosphate <-> 5-Phosphoribosyl 1-pyrophosphate + Uracil  (chloroplast)
   Genes: UPP
Subsystem: Nucleotide metabolism,Pyrimidine metabolism,MetaCyc:pyrimidine nucleobases salvage I,MetaCyc:pyrimidine salvage pathway

1. O-succinylbenzoate:CoA ligase (AMP-forming), EC 6.2.1.26
   3 H+ + Adenosine triphosphate + Coenzyme A + 2-Succinylbenzoate -> Adenosine 5-phosphate + Diphosphate, Pyrophosphate + 2-Succinylbenzoyl-CoA  (chloroplast)
   Genes: AAE14
   Note: Imported from aragem model, gpr from Uniprot
Subsystem: Ubiquinone and other terpenoid-quinone biosynthesis,Phylloquinone biosynthesis,MetaCyc:2-carboxy-1,4-naphthoquinol biosynthesis

1. 5-amino-1-(5-phospho-D-ribosyl)imidazole formate-lyase (decarboxylating, 4-amino-2-methyl-5-phosphomethylpyrimidine-forming), EC 4.1.99.17
   5-Aminoimidazole ribonucleotide + Adenosylmethionine <-> H+ + L-Methionine + Formate + 5'-Deoxyadenosine + 4-Amino-2-methyl-5-(phosphooxymethyl)pyrimidine + CO  (chloroplast)
   Genes: THIC
Subsystem: Thiamine metabolism,MetaCyc:4-amino-2-methyl-5-diphosphomethylpyrimidine biosynthesis I,MetaCyc:4-amino-2-methyl-5-diphosphomethylpyrimidine biosynthesis I

1. L-arginine carboxy-lyase (agmatine-forming), EC 4.1.1.19
   L-Arginine -> CO2 + Agmatine  (chloroplast)
   Genes: ADC1 or ADC2
   Note: Imported from aragem model, gpr from Uniprot
Subsystem: Arginine and proline metabolism,MetaCyc:putrescine biosynthesis II,MetaCyc:putrescine biosynthesis I

1. (S)-malate hydro-lyase (fumarate-forming), EC 4.2.1.2
   Malate <-> H2O + Fumarate  (chloroplast)
   Note: Imported from aragem model, gpr from Uniprot
Subsystem: Pyruvate metabolism,MetaCyc:TCA cycle variation V (plant),MetaCyc:TCA cycle II (plants and fungi)

1. acetyl-CoA:oxaloacetate C-acetyltransferase [(pro-S)-carboxymethyl-forming, ADP-phosphorylating], EC 2.3.3.8
   Adenosine triphosphate + Coenzyme A + Citrate -> Adenosine diphosphate + Orthophosphate + Oxaloacetate + [FA0705] CoA 2:0 [Acetyl coenzyme A]  (chloroplast)
   Note: Imported from aragem model, gpr from Uniprot
Subsystem: MetaCyc:acetyl-CoA biosynthesis from citrate

1. D-glycerate:NADP+ 2-oxidoreductase, EC 1.1.1.79, 1.1.1.81
   Nicotinamide adenine dinucleotide phosphate - reduced + Hydroxypyruvate -> Glycerate + Nicotinamide adenine dinucleotide phosphate  (chloroplast)
   Genes: GLYR2
   Note: Imported from aragem model, gpr from Uniprot
Subsystem: Glycine, serine and threonine metabolism,Glyoxylate and dicarboxylate metabolism,

1. sulfite:oxygen oxidoreductase, EC 1.8.3.1
   H2O + O2 + Sulfite -> Sulfate + Hydrogen peroxide  (chloroplast)
   Note: Imported from aragem model, gpr from Uniprot
Subsystem: Sulfur metabolism,MetaCyc:sulfite oxidation IV (sulfite oxidase)

1. 1D-myo-inositol-3-phosphate lyase (isomerizing), EC 5.5.1.4
   D-Glucose 6-phosphate -> 1D-myo-Inositol 3-phosphate  (chloroplast)
Subsystem: Inositol phosphate metabolism,MetaCyc:1D-myo-inositol hexakisphosphate biosynthesis III (Spirodela polyrrhiza),MetaCyc:myo-inositol biosynthesis

1. deoxycytidine aminohydrolase, EC 3.5.4.5
   H2O + H+ + Deoxycytidine -> Ammonia + Deoxyuridine  (chloroplast)
   Note: Evidence and GPR from Uniprot or BRENDA
2. ATP:deoxyuridine 5'-phosphotransferase, EC 2.7.1.145, 2.7.1.21
   H+ + Adenosine triphosphate + Deoxyuridine -> Adenosine diphosphate + dUMP  (chloroplast)
   Note: Imported from aragem model, gpr from Uniprot
Subsystem: Pyrimidine metabolism,Nucleotide metabolism,MetaCyc:pyrimidine deoxyribonucleosides salvage

1. protoheme ferro-lyase (protoporphyrin-forming), EC 4.98.1.1
   Protoporphyrin + Fe2+ <-> 2 H+ + Heme  (chloroplast)
   Genes: FC2 or FC1
Subsystem: porphyrin and chlorophyll metabolism,MetaCyc:heme b biosynthesis I (aerobic)

1. acetaldehyde:NAD+ oxidoreductase (CoA-acetylating), EC 1.2.1.10
   NAD+ + Coenzyme A + Acetaldehyde <-> H+ + Nicotinamide adenine dinucleotide - reduced + [FA0705] CoA 2:0 [Acetyl coenzyme A]  (chloroplast)
   Note: Imported from aragem model, gpr from Uniprot
Subsystem: Benzoate degradation,Pyruvate metabolism,Dioxin degradation,Xylene degradation,Degradation of aromatic compounds,

1. glutathione:dehydroascorbate oxidoreductase, EC 1.8.5.1
   2 Glutathione + Dehydroascorbate -> Glutathione disulfide + Ascorbate  (chloroplast)
   Genes: DHAR3
   Note: Imported from aragem model, gpr from Uniprot
Subsystem: Ascorbate and aldarate metabolism,Glutathione metabolism

1. protoheme,NADPH---hemoprotein reductase:oxygen oxidoreductase (alpha-methene-oxidizing, hydroxylating), EC 1.14.14.18
   5 H+ + 3 O2 + 3 [Reduced NADPH---hemoprotein reductase] + Heme -> 3 H2O + 3 [Oxidized NADPH---hemoprotein reductase] + Fe2+ + CO + Biliverdin  (chloroplast)
   Genes: HO4 or HO3 or TED4
   Note: Imported from aragem model, gpr from Uniprot
Subsystem: Porphyrin metabolism

1. geranylgeranyl-diphosphate:homogentisate geranylgeranyltransferase, EC 2.5.1.116
   Geranylgeranyl_diphosphate + Homogentisate -> CO2 + Diphosphate, Pyrophosphate + 6-Geranylgeranyl-2-methylbenzene-1,4-diol  (chloroplast)
   Note: Imported from aragem model, gpr from Uniprot
2. S-adenosyl-L-methionine:6-geranylgeranyl-2-methylbenzene-1,4-diol C3-methyltransferase, EC 2.1.1.295
   Adenosylmethionine + 6-Geranylgeranyl-2-methylbenzene-1,4-diol <-> H+ + Adenosylhomocysteine + 6-Geranylgeranyl-2,3-dimethylbenzene-1,4-diol  (chloroplast)
   Genes: APG1
Subsystem: Ubiquinone and other terpenoid-quinone biosynthesis,MetaCyc:vitamin E biosynthesis (tocotrienols)

1. all-trans-nonaprenyl-diphosphate:homogentisate nonaprenyltransferase (decarboxylating); 2.5.1.117
   all-trans-Nonaprenyl diphosphate + Homogentisate <-> 3 H+ + CO2 + Diphosphate, Pyrophosphate + 2-Methyl-6-solanyl-1,4-benzoquinol  (chloroplast)
   Genes: HST
2. S-adenosyl-L-methionine:2-methyl-6-solanyl-1,4-benzoquinol C3-methyltransferase, EC 2.1.1.295
   Adenosylmethionine + 2-Methyl-6-solanyl-1,4-benzoquinol -> H+ + Adenosylhomocysteine + Plastoquinol-9  (chloroplast)
   Genes: APG1
Subsystem: Plastoquinone biosynthesis

1. L-glutamate:NAD+ oxidoreductase (deaminating), EC 1.4.1.14, 1.4.1.2, 1.4.1.3
   H2O + NAD+ + L-Glutamate <-> H+ + 2-Oxoglutarate + Ammonia + Nicotinamide adenine dinucleotide - reduced  (chloroplast)
   Genes: GLT1
   Note: Imported from aragem model, gpr from Uniprot
Subsystem: Alanine, aspartate and glutamate metabolism,Nitrogen metabolism,Arginine and proline metabolism,MetaCyc:L-glutamate degradation I,MetaCyc:L-alanine degradation II (to D-lactate)